# Cardiolipin Biosynthesis CL(i-12:0/18:2(9Z,11Z)/a-15:0/a-25:0) (SMP0049163, PW050071)

Organism: Homo sapiens
Category: Disease

## Reactions
1. NADH + Dihydroxyacetone phosphate + Hydrogen Ion => NAD + Glycerol 3-phosphate; catalysed by Glycerol-3-phosphate dehydrogenase [NAD(+)], cytoplasmic (GPD1)
2. Isododecanoyl-CoA + Glycerol 3-phosphate => Coenzyme A + LPA(i-12:0/0:0); catalysed by Glycerol-3-phosphate acyltransferase 1, mitochondrial (GPAM)
3. LPA(i-12:0/0:0) + (9Z,11Z)-Octadecadienoyl-CoA => Coenzyme A + PA(i-12:0/18:2(9Z,11Z)); catalysed by 1-acyl-sn-glycerol-3-phosphate acyltransferase epsilon (AGPAT5)
4. Cytidine triphosphate + PA(i-12:0/18:2(9Z,11Z)) => CDP-DG(i-12:0/18:2(9Z,11Z)) + Pyrophosphate; catalysed by Phosphatidate cytidylyltransferase 2 (CDS2); EC 2.7.7.41
5. CDP-DG(i-12:0/18:2(9Z,11Z)) + Glycerol 3-phosphate => Cytidine monophosphate + PGP(i-12:0/18:2(9Z,11Z)); catalysed by CDP-diacylglycerol--glycerol-3-phosphate 3-phosphatidyltransferase, mitochondrial (PGS1); EC 2.7.8.5
6. PGP(i-12:0/18:2(9Z,11Z)) + Water => PG(i-12:0/18:2(9Z,11Z)) + Phosphate; catalysed by Phosphatidylglycerophosphatase and protein-tyrosine phosphatase 1 (PTPMT1)
7. CDP-DG(a-15:0/a-25:0) + PG(i-12:0/18:2(9Z,11Z)) => Cytidine monophosphate + CL(i-12:0/18:2(9Z,11Z)/a-15:0/a-25:0); catalysed by Cardiolipin synthase (CRLS1)

## Linked pathways
Glycolysis via Dihydroxyacetone phosphate

## Proteins
Phosphatidate cytidylyltransferase 2 (CDS2, O95674); Cardiolipin synthase (CRLS1, Q9UJA2); CDP-diacylglycerol--glycerol-3-phosphate 3-phosphatidyltransferase, mitochondrial (PGS1, Q32NB8); Glycerol-3-phosphate acyltransferase 1, mitochondrial (GPAM, Q9HCL2); Glycerol-3-phosphate dehydrogenase [NAD(+)], cytoplasmic (GPD1, P21695); Phosphatidylglycerophosphatase and protein-tyrosine phosphatase 1 (PTPMT1, Q8WUK0); 1-acyl-sn-glycerol-3-phosphate acyltransferase epsilon (AGPAT5, Q9NUQ2)

## Metabolites
(9Z,11Z)-Octadecadienoyl-CoA; CDP-DG(a-15:0/a-25:0); CDP-DG(i-12:0/18:2(9Z,11Z)); CL(i-12:0/18:2(9Z,11Z)/a-15:0/a-25:0); Coenzyme A; Cytidine monophosphate; Cytidine triphosphate; Dihydroxyacetone phosphate; Glycerol 3-phosphate; Hydrogen Ion; Isododecanoyl-CoA; LPA(i-12:0/0:0); NAD; NADH; PA(i-12:0/18:2(9Z,11Z)); PG(i-12:0/18:2(9Z,11Z)); PGP(i-12:0/18:2(9Z,11Z)); Phosphate; Pyrophosphate; Water

## Description
Cardiolipin (CL) is an important component of the inner mitochondrial membrane where it constitutes about 20% of the total lipid composition. It is essential for the optimal function of numerous enzymes that are involved in mitochondrial energy metabolism. (Wikipedia) Cardiolipin biosynthesis occurs mainly in the mitochondria, but there also exists an alternative synthesis route for CDP-diacylglycerol that takes place in the endoplasmic reticulum. This second route may supplement this pathway. All membrane-localized enzymes are coloured dark green in the image. First, dihydroxyacetone phosphate (or glycerone phosphate) from glycolysis is used by the cytosolic enzyme glycerol-3-phosphate dehydrogenase [NAD(+)] to synthesize sn-glycerol 3-phosphate. Second, the mitochondrial outer membrane enzyme glycerol-3-phosphate acyltransferase esterifies an acyl-group to the sn-1 position of sn-glycerol 3-phosphate to form 1-acyl-sn-glycerol 3-phosphate (lysophosphatidic acid or LPA). Third, the enzyme 1-acyl-sn-glycerol-3-phosphate acyltransferase converts LPA into phosphatidic acid (PA or 1,2-diacyl-sn-glycerol 3-phosphate) by esterifying an acyl-group to the sn-2 position of the glycerol backbone. PA is then transferred to the inner mitochondrial membrane to continue cardiolipin synthesis. Fourth, magnesium-dependent phosphatidate cytidylyltransferase catalyzes the conversion of PA into CDP-diacylglycerol. Fifth, CDP-diacylglycerol--glycerol-3-phosphate 3-phosphatidyltransferase synthesizes phosphatidylglycerophosphate (PGP). Sixth, phosphatidylglycerophosphatase and protein-tyrosine phosphatase dephosphorylates PGP to form phosphatidylglycerol (PG). Last, cardiolipin synthase catalyzes the synthesis of cardiolipin by transferring a phosphatidyl group from a second CDP-diacylglycerol to PG. It requires a divalent metal cation cofactor. Newly synthesized cardiolipins undergo remodeling, a process carried out by the enzyme tafazzin. A mutated tafazzin gene disrupts this post-synthetic remodeling and causes Barth syndrome (BTHS), an X-linked human disease (PMID: 16973164). BTHS patients seem to lack acyl specificity and consequently, many potential cardiolipin species can exist (PMID: 16226238).

## References
PMID 16678169, PMID 21173190, PMID 22409430, PMID 18238778, PMID 16460752, PMID 24549054, PMID 7772607, PMID 14702039, PMID 17974005